Pathway: Sulfur cycle - Yersinia hibernica CFS1934
KEGG pathway yhi01320
Organism: Yersinia hibernica CFS1934 (Prokaryotes > Bacteria > Enterobacteria > Yersinia)
The steps and any description are KEGG's general ones. This genome's genes are matched to them by orthology.
Class: Pathway map

[Assimilatory sulfate reduction, sulfate => H2S (module M00176, complete in this genome)]
1) Sulfate => Adenylyl sulfate. ATP + Sulfate <=> Diphosphate + Adenylyl sulfate (R00529, EC 2.7.7.4). Catalysed by sulfate adenylyltransferase subunit 1: cysN (D5F51_04645); sulfate adenylyltransferase subunit 2: cysD (D5F51_04640).
2) Adenylyl sulfate => 3'-Phosphoadenylyl sulfate. ATP + Adenylyl sulfate <=> ADP + 3'-Phosphoadenylyl sulfate (R00509, EC 2.7.1.25). Catalysed by adenylylsulfate kinase: cysC (D5F51_04650).
3) 3'-Phosphoadenylyl sulfate => Sulfite. Thioredoxin + 3'-Phosphoadenylyl sulfate <=> Thioredoxin disulfide + Sulfite + Adenosine 3',5'-bisphosphate (R02021, EC 1.8.4.8). Catalysed by phosphoadenosine phosphosulfate reductase: D5F51_04625.
4) Sulfite => Hydrogen sulfide. Hydrogen sulfide + 3 NADP+ + 3 H2O <=> Sulfite + 3 NADPH + 3 H+ (R00858, EC 1.8.1.2). Catalysed by sulfite reductase (NADPH) flavoprotein alpha-component: D5F51_04615; sulfite reductase (NADPH) hemoprotein beta-component: cysI (D5F51_04620).

[Further reactions]
* Hydrogen sulfide => L-Cysteine. O-Acetyl-L-serine + Hydrogen sulfide <=> L-Cysteine + Acetate (R00897, EC 2.5.1.47). Catalysed by cysteine synthase: D5F51_13750, cysK (D5F51_15580).

[Modules complete in this genome]
* Cysteine biosynthesis, serine => cysteine (M00021)
* Assimilatory sulfate reduction, sulfate => H2S (M00176)
